Pathway: Fructose and mannose metabolism - Chlamydia trachomatis L2b/Canada1
KEGG pathway ctlc00051
Organism: Chlamydia trachomatis L2b/Canada1 (Prokaryotes > Bacteria > Chlamydiota > Chlamydia)
The steps and any description are KEGG's general ones. This genome's genes are matched to them by orthology.
Class: Metabolism > Carbohydrate metabolism

## Reactions
* D-Mannose 6-phosphate <=> D-Mannose 1-phosphate (R01818, EC 5.4.2.8). Catalysed by phosphomannomutase: L2BCAN1_00302.
* D-Fructose 6-phosphate => D-Fructose 1,6-bisphosphate. ATP + D-Fructose 6-phosphate <=> ADP + D-Fructose 1,6-bisphosphate (R00756, EC 2.7.1.11). Catalysed by 6-phosphofructokinase 1: L2BCAN1_00208.
* D-Fructose 6-phosphate <=> D-Fructose 1,6-bisphosphate. Diphosphate + D-Fructose 6-phosphate <=> Orthophosphate + D-Fructose 1,6-bisphosphate (R00764, EC 2.7.1.90). Catalysed by diphosphate-dependent phosphofructokinase: L2BCAN1_00210.
* D-Fructose 1,6-bisphosphate <=> D-Glyceraldehyde 3-phosphate. D-Fructose 1,6-bisphosphate <=> Glycerone phosphate + D-Glyceraldehyde 3-phosphate (R01068, EC 4.1.2.13). Catalysed by fructose-bisphosphate aldolase, class I: L2BCAN1_00220.
* D-Glyceraldehyde 3-phosphate <=> Glycerone phosphate (R01015, EC 5.3.1.1). Catalysed by triosephosphate isomerase (TIM): L2BCAN1_00339.
* D-Fructose 1-phosphate <=> Glycerone phosphate + D-Glyceraldehyde (R02568, EC 4.1.2.13). Catalysed by fructose-bisphosphate aldolase, class I: L2BCAN1_00220.
